One subsystem of iEcun (maureencarey/paradigm), a genome-scale metabolic model of an organism or community that the file does not name: 5 reactions.
The model file names no subsystems; reactions are grouped by the subsystem or pathway that their identifiers have in BiGG, VMH, KEGG or MetaCyc, so a group may be only a fragment of its pathway.

- Cys Gly + H2O -> L-Cysteine + Glycine in the cytoplasm. Alanyl aminopeptidase (cys-gly) (EC 3.4.11.1, 3.4.11.2, 3.4.13.18, 3.4.11.23, 3.4.13.-), no gene assigned.
- ATP + GTP + H2O + Sulfate -> Adenosine 5'-phosphosulfate + GDP + Phosphate + Diphosphate in the cytoplasm. Sulfate adenyltransferase (EC 2.7.7.4), no gene assigned.
- Adenosine 5'-phosphosulfate + ATP -> ADP + H+ + 3'-Phosphoadenylyl sulfate in the cytoplasm. Adenylyl-sulfate kinase (EC 2.7.1.25), no gene assigned.
- Glutaredoxin (reduced) + 3'-Phosphoadenylyl sulfate -> Glutaredoxin (oxidized) + 2 H+ + Adenosine 3',5'-bisphosphate + Sulfite in the cytoplasm. Phosphoadenylyl-sulfate reductase (glutaredoxin) (EC 1.8.4.8), no gene assigned.
- 5 H+ + 3 NADPH + Sulfite -> 3 H2O + Hydrogen sulfide + 3 NADP+ in the cytoplasm. Sulfite reductase (NADPH2) (EC 1.8.1.2), no gene assigned.

Subsystem: Cysteine Metabolism